A KEGG organism pathway
Organism: Wolbachia endosymbiont of Drosophila simulans wNo (Prokaryotes > Bacteria > Alphaproteobacteria > Wolbachia)
The steps and any description are KEGG's general ones. This genome's genes are matched to them by orthology.

[Reactions]
* L-Aspartate => 4-Phospho-L-aspartate. ATP + L-Aspartate <=> ADP + 4-Phospho-L-aspartate (R00480, EC 2.7.2.4). Catalysed by aspartate kinase: lysC (wNo_05200).
* Pyruvate + L-Aspartate 4-semialdehyde => (2S,4S)-4-Hydroxy-2,3,4,5-tetrahydrodipicolinate. L-Aspartate 4-semialdehyde + Pyruvate <=> (2S,4S)-4-Hydroxy-2,3,4,5-tetrahydrodipicolinate + H2O (R10147, EC 4.3.3.7). Catalysed by 4-hydroxy-tetrahydrodipicolinate synthase: dapA (wNo_04740).
* (2S,4S)-4-Hydroxy-2,3,4,5-tetrahydrodipicolinate => 2,3,4,5-Tetrahydrodipicolinate. 2,3,4,5-Tetrahydrodipicolinate + NAD+ + H2O <=> (2S,4S)-4-Hydroxy-2,3,4,5-tetrahydrodipicolinate + NADH + H+ (R04198, EC 1.17.1.8). Catalysed by 4-hydroxy-tetrahydrodipicolinate reductase: dapB (wNo_00210).
* (2S,4S)-4-Hydroxy-2,3,4,5-tetrahydrodipicolinate => 2,3,4,5-Tetrahydrodipicolinate. 2,3,4,5-Tetrahydrodipicolinate + NADP+ + H2O <=> (2S,4S)-4-Hydroxy-2,3,4,5-tetrahydrodipicolinate + NADPH + H+ (R04199, EC 1.17.1.8). Catalysed by 4-hydroxy-tetrahydrodipicolinate reductase: dapB.

[Other genes on the map]
* asd (wNo_03830): Aspartate-semialdehyde dehydrogenase [K00133; EC 1.2.1.11]

Name of this pathway: Monobactam biosynthesis - Wolbachia endosymbiont of Drosophila simulans wNo
KEGG pathway wed00261
Class: Metabolism > Biosynthesis of other secondary metabolites
